O-glycan degradation in Lactobacillus casei 21 1
Subsystem of AGORA2 Lactobacillus casei 21 1, a genome-scale metabolic model of Lactobacillus casei 21 1, version 2.01. It holds 5 reactions and 8 genes.
Reactions are grouped by the subsystem they have in other AGORA2 strains.

1. GD1b synthase
   CMP-N-acetyl-beta-neuraminate(2-) + ganglioside GM1 <=> CMP + GD1b + H+  (cytoplasm)
   Genes: LCA211_RS07265

2. GD2 synthase
   N-Acetyl-D-galactosaminyl-1,4-beta-N-acetylneuraminyl-2,3-alpha-D- galactosyl-1,4-beta-D-glucosylceramide + CMP-N-acetyl-beta-neuraminate(2-) <=> CMP + GD2 + H+  (cytoplasm)
   Genes: LCA211_RS07265

3. GQ1 synthase
   CMP-N-acetyl-beta-neuraminate(2-) + GT1a <=> CMP + GQ1 + H+  (cytoplasm)
   Genes: LCA211_RS07265

4. GT1b synthase
   CMP-N-acetyl-beta-neuraminate(2-) + N-acetylneuraminosyl-D-galactosyl-N-acetyl-D-galactosaminyl-(N-acetylneuraminosyl)-D-galactosyl-D-glucosylceramide dianion <=> CMP + GT1b + H+  (cytoplasm)
   Genes: LCA211_RS07265

5. Sialidase, Cytosol (Neu2)
   GT1b + H2O => N-acetylneuraminate + GD1b  (cytoplasm)
   Genes: LCA211_RS11910 or WP_003571586.1 or LCA211_RS11310 or WP_003568553.1 or LCA211_RS02615 or LCA211_RS13760 or LCA211_RS14025

Genes: LCA211_RS07265, LCA211_RS11910, WP_003571586.1, LCA211_RS11310, WP_003568553.1, LCA211_RS02615, LCA211_RS13760, LCA211_RS14025